AGORA2 Mycobacterium abscessus M156: Purine catabolism
Organism: Mycobacterium abscessus M156
13 reactions and 14 genes.
Reactions are grouped by the subsystem they have in other AGORA2 strains.

- 5-amino-1-(5-phospho-D-ribosyl)imidazole-4-carboxylate + H+ → 5-amino-1-(5-phospho-D-ribosyl)imidazole + CO2 in the cytoplasm. 5aizc decarboxylase (EC 4.1.1.21), encoded by (Y1S_RS0101555 and Y1S_RS0101560) or Y1S_RS0101555 or Y1S_RS0101560. MetaNetX MNXR81638.
- Adenosine + H2O + H+ → Inosine + Ammonium in the cytoplasm. Adenosine Deaminase (EC 3.5.4.4), encoded by Y1S_RS0112410. Rhea 24411; KEGG R01560; MetaNetX MNXR95432.
- Inosine + phosphate ⇌ Hypoxanthine + alpha-D-Ribose 1-phosphate in the cytoplasm. Purine-Nucleoside Phosphorylase (Inosine) (EC 2.4.2.1, 2.4.2.15), encoded by Y1S_RS0112460. Rhea 27649; KEGG R01863; MetaNetX MNXR103347.
- Deoxyinosine + phosphate ⇌ 2-Deoxy-D-ribose 1-phosphate + Hypoxanthine in the cytoplasm. Purine-Nucleoside Phosphorylase (Deoxyinosine) (EC 2.4.2.1, 2.4.2.4), encoded by Y1S_RS0112460. Rhea 27753; KEGG R02748; MetaNetX MNXR103348.
- 2-deoxyadenosine + phosphate ⇌ 2-Deoxy-D-ribose 1-phosphate + Adenine in the cytoplasm. Purine-Nucleoside Phosphorylase (Deoxyadenosine) (EC 2.4.2.1), encoded by Y1S_RS0112460. Rhea 27745; KEGG R02557; MetaNetX MNXR103344.
- Deoxyguanosine + phosphate ⇌ 2-Deoxy-D-ribose 1-phosphate + Guanine in the cytoplasm. Purine-Nucleoside Phosphorylase (Deoxyguanosine) (EC 2.4.2.1, 2.4.2.4), encoded by Y1S_RS0112460. Rhea 27741; KEGG R01969; MetaNetX MNXR103346.
- Guanine + H2O + H+ → Ammonium + Xanthine in the cytoplasm. Guanine Deaminase (EC 3.5.4.3), encoded by Y1S_RS0124235 or Y1S_RS0121245 or Y1S_RS0121240. Rhea 14668; KEGG R01676; MetaNetX MNXR100464.
- Diphosphate + Xanthosine 5-phosphate ⇌ 5-Phospho-alpha-D-ribose 1-diphosphate + Xanthine in the cytoplasm. Xanthine phosphoribosyltransferase, reversible (EC 2.4.2.22, 2.4.2.8), encoded by Y1S_RS0108830. MetaNetX MNXR70076.
- H2O + NAD+ + Xanthine → H+ + NADH + Urate in the cytoplasm. Xanthine:NAD+ Oxidoreductase (EC 1.17.1.4), encoded by Y1S_RS0121255 and Y1S_RS0121250 and Y1S_RS0121255. MetaNetX MNXR5348.
- H2O + O2 + Urate → 5-Hydroxyisourate + Hydrogen peroxide in the cytoplasm. urate[c]:oxygen oxidoreductase (EC 1.7.3.3), encoded by Y1S_RS0108865 or Y1S_RS0121225. MetaNetX MNXR7357.
- Guanosine + phosphate ⇌ Guanine + alpha-D-Ribose 1-phosphate in the cytoplasm. Purine-Nucleoside Phosphorylase (Guanosine) (EC 2.4.2.1, 2.4.2.15), encoded by Y1S_RS0112460. Rhea 13236; KEGG R02147; MetaNetX MNXR103345.
- Adenosine + H2O → Adenine + D-ribose in the cytoplasm. adenosine hydrolase (EC 3.2.2.8), encoded by Y1S_RS0112220. MetaNetX MNXR68287.
- allantoate + H2O ⇌ (-)-Ureidoglycolate + Urea in the cytoplasm. Allantoate amidinohydrolase (EC 3.5.3.4), encoded by Y1S_RS0121180. MetaNetX MNXR665.